Porphyrin and chlorophyll metabolism in Armatimonadetes bacterium UBA5352
Subsystem of 1953132.0 (lanl/friendlyNets), a genome-scale metabolic model of Armatimonadetes bacterium UBA5352. It holds 18 reactions and 8 genes.
The model file names no subsystems; reactions are grouped by the subsystem or pathway that their identifiers have in BiGG, VMH, KEGG or MetaCyc, so a group may be only a fragment of its pathway.

1. ATP:cob(I)yrinic acid-a,c-diamide Cobeta-adenosyltransferase, EC 2.5.1.17
   Cob(I)yrinate diamide + ATP + H+ => Triphosphate + Adenosyl cobyrinate diamide  (cytosol)
   Genes: MCX8053237.1

2. 5-aminolevulinate hydro-lyase (adding 5-aminolevulinate and cyclizing; porphobilinogen-forming), EC 4.2.1.24
   2 5-Aminolevulinate => 2 H2O + H+ + Porphobilinogen  (cytosol)
   Genes: MCX8052405.1

3. porphobilinogen:(4-[2-carboxyethyl]-3-[carboxymethyl]pyrrol-2-yl)methyltransferase (hydrolysing), EC 2.5.1.61, 4.3.1.8
   4 Porphobilinogen + H2O => Hydroxymethylbilane + 4 NH3  (cytosol)
   Genes: MCX8053763.1

4. Hydroxymethylbilane hydro-lyase(cyclizing), EC 4.2.1.75
   Hydroxymethylbilane <=> UroporphyrinogenIII + H2O  (cytosol)
   Genes: MCX8053377.1

5. S-Adenosyl-L-methionine:uroporphyrin-III C-methyltransferase, EC 1.3.1.76
   Precorrin 2 + NAD <=> Sirohydrochlorin + NADH + 2 H+  (cytosol)
   Genes: MCX8052789.1

6. S-Adenosyl-L-methionine:uroporphyrin-III C-methyltransferase, EC 4.99.1.4
   Sirohydrochlorin + Fe2+ => 2 H+ + Siroheme  (cytosol)

7. (S)-4-Amino-5-oxopentanoate 4,5-aminomutase, EC 5.4.3.8
   5-Aminolevulinate <=> L-Glutamate1-semialdehyde  (cytosol)
   Genes: MCX8053489.1

8. L-glutamate-semialdehyde: NADP+ oxidoreductase(L-glutamyl-tRNA(Glu)-forming), EC 1.2.1.70
   L-Glutamyl-tRNA-Glu + NADPH + H+ <=> tRNA-Glu + NADP + L-Glutamate1-semialdehyde  (cytosol)
   Genes: MCX8053846.1

9. L-Glutamate:tRNA(Glu) ligase (AMP-forming), EC 6.1.1.17, 6.1.1.24
   ATP + L-Glutamate + tRNA-Glu => PPi + AMP + H+ + L-Glutamyl-tRNA-Glu  (cytosol)

10. ATP:cobinamide Cobeta-adenosyltransferase, EC 2.5.1.17
   Cobinamide + ATP + H+ => Adenosyl cobinamide + Triphosphate  (cytosol)
   Genes: MCX8053237.1

11. Adenosyl cobinamide kinase, EC 2.7.1.156
   ATP + Adenosyl cobinamide => Adenosyl cobinamide phosphate + ADP + H+  (cytosol)

12. Adenosyl cobinamide phosphate guanyltransferase, EC 2.7.7.62
   GTP + Adenosyl cobinamide phosphate => Adenosylcobinamide-GDP + PPi + H+  (cytosol)

13. Adenosylcobalamin 5'-phosphate synthase, EC 2.7.8.26
   alpha-Ribazole + Adenosylcobinamide-GDP => H+ + GMP + Calomide  (cytosol)

14. ATP:cob(I)alamin Co-beta-adenosyltransferase, EC 2.5.1.17
   ATP + Cbl => Calomide + Triphosphate  (cytosol)
   Genes: MCX8053237.1

15. Fe(II):oxygen oxidoreductase, EC 1.16.3.1
   O2 + 4 H+ + 4 Fe2+ => 4 fe3 + 2 H2O  (cytosol)
   Genes: MCX8053839.1

16. Nicotinate-nucleotide:dimethylbenzimidazole phospho-D-ribosyltransferase, EC 2.4.2.21
   Nicotinate ribonucleotide + Dimethylbenzimidazole => H+ + Niacin + alpha-Ribazole 5'-phosphate  (cytosol)

17. alpha-ribazole 5-phosphate phosphatase, EC 3.1.3.73
   alpha-Ribazole 5'-phosphate + H2O => alpha-Ribazole + Phosphate  (cytosol)

18. 7(1)-hydroxychlorophyll-a:NAD+ oxidoreductase, EC 1.1.1.294
   NAD + 7(1)-Hydroxychlorophyll a => NADH + H+ + Chlorophyll b  (cytosol)